One subsystem of bin12.mdl (vicru93/Community-scale-metabolic-modelling-in-AD), a genome-scale metabolic model of an organism or community that the file does not name: 3 reactions and 11 genes.
The model file names no subsystems; reactions are grouped by the subsystem or pathway that their identifiers have in BiGG, VMH, KEGG or MetaCyc, so a group may be only a fragment of its pathway.

reaction | equation | compartment | EC | gene rule | PMID
acetaldehyde:NAD+ oxidoreductase (CoA-acetylating) | NAD + CoA + Acetaldehyde <=> NADH + Acetyl-CoA + H+ | cytosol | 1.2.1.10 | g_CALWZE01_s_.CDS.1975 or (g_CALWZE01_s_.CDS.321_mRNA and g_CALWZE01_s_.CDS.321 and g_CALWZE01_s_.CDS.1975) | -
Phenylacetate:CoA ligase | ATP + CoA + PACT => PPi + AMP + 2 H+ + Phenylacetyl-CoA | cytosol | 6.2.1.30 | g_CALWZE01_s_.CDS.376_mRNA and g_CALWZE01_s_.CDS.376 | -
L-Phenylalanine:2-oxoglutarate aminotransferase | 2-Oxoglutarate + L-Phenylalanine <=> L-Glutamate + Phenylpyruvate | cytosol | 2.6.1.5, 2.6.1.58, 2.6.1.9, 2.6.1.1, 2.6.1.57 | (g_CALWZE01_s_.CDS.672_mRNA and g_CALWZE01_s_.CDS.1737 and g_CALWZE01_s_.CDS.121 and g_CALWZE01_s_.CDS.672) or g_CALWZE01_s_.CDS.121 or (g_CALWZE01_s_.CDS.1796_mRNA and g_CALWZE01_s_.CDS.1796) | -

Genes: g_CALWZE01_s_.CDS.1975, g_CALWZE01_s_.CDS.321_mRNA, g_CALWZE01_s_.CDS.321, g_CALWZE01_s_.CDS.376_mRNA, g_CALWZE01_s_.CDS.376, g_CALWZE01_s_.CDS.672_mRNA, g_CALWZE01_s_.CDS.1737, g_CALWZE01_s_.CDS.121, g_CALWZE01_s_.CDS.672, g_CALWZE01_s_.CDS.1796_mRNA, g_CALWZE01_s_.CDS.1796

Subsystem: Phenylalanine metabolism